One subsystem of AGORA2 Enterococcus faecalis Com 2, a genome-scale metabolic model of Enterococcus faecalis Com 2, version 2.01: 3 reactions and 3 genes.

1. Superoxide Dismutase, EC 1.15.1.1
   2 H+ + 2 superoxide => Hydrogen peroxide + O2  (cytosol)
   Genes: UE5_RS05845
   KEGG R00275; MetaNetX MNXR104498

2. hydrogen peroxide reductase (thioredoxin), EC 1.11.1.7
   Hydrogen peroxide + Reduced thioredoxin => 2 H2O + Oxidized thioredoxin  (cytosol)
   Genes: UE5_RS10870
   MetaNetX MNXR84323

3. Hydrogen-Peroxide:Hydrogen-Peroxide Oxidoreductase Ec:1.11.1.6
   2 Hydrogen peroxide => 2 H2O + O2  (cytosol)
   Genes: UE5_RS11430
   MetaNetX MNXR1045

Subsystem: ROS detoxification